protein (wtscott31/megasphaera-mjr8396c-gem): L-lysine degradation X
Organism: an organism or community that the file does not name
4 reactions and 2 genes.

- 2 H+ + NADH + beta-Alanine ⇌ H2O + NAD + 3-Aminopropanal in the cytosol. 3-aminopropanal:NAD+ oxidoreductase (EC 1.2.1.3), encoded by WP_038444075.1.
- 2-Oxoglutarate + Putrescine → L-Glutamate + 4-Aminobutanal in the cytosol. putrescine:2-oxoglutarate aminotransferase (EC 2.6.1.82), encoded by WP_033499814.1.
- H2O + NAD + 4-Aminobutanal → 2 H+ + NADH + GABA in the cytosol. 4-aminobutanal:NAD+ 1-oxidoreductase (EC 1.2.1.3), encoded by WP_038444075.1.
- 4-Aminobutanal ⇌ H2O + 1-Pyrroline in the cytosol. rxn05118 (EC 2.6.1.82), encoded by WP_033499814.1.

Genes: WP_038444075.1, WP_033499814.1